Sulfur relay system - Halomonas sp. DN3
KEGG pathway hadn04122
Organism: Halomonas sp. DN3 (Prokaryotes > Bacteria > other Gammaproteobacteria > Halomonas)
Genes are placed on KEGG's reference pathway by orthology. The organism may not use every step.
Only part of this genome's gene assignments is listed here.
Class: Genetic Information Processing > Folding, sorting and degradation

[Genes]
mnmA (NKF27_14060): tRNA-uridine 2-sulfurtransferase [K00566; EC 2.8.1.13]
NKF27_08050: sulfurtransferase [K01011; EC 2.8.1.1, 2.8.1.2]
thiS (NKF27_00570): sulfur carrier protein [K03154]
moaE (NKF27_11515): molybdopterin synthase catalytic subunit [K03635; EC 2.8.1.12]
moaC (NKF27_11520): cyclic pyranopterin monophosphate synthase [K03637; EC 4.6.1.17]
moaB (NKF27_10350): molybdopterin adenylyltransferase [K03638; EC 2.7.7.75]
moaB (NKF27_11995): molybdopterin adenylyltransferase [K03638; EC 2.7.7.75]
moaA (NKF27_11510): GTP 3',8-cyclase [K03639; EC 4.1.99.22]
tusD (NKF27_10380): tRNA 2-thiouridine synthesizing protein D [K07235; EC 2.8.1.-]
tusB (NKF27_10370): tRNA 2-thiouridine synthesizing protein B [K07237]
moeB (NKF27_12890): molybdopterin-synthase adenylyltransferase [K21029; EC 2.7.7.80]
